Core_model_1_0_0_alpha (Subasree514/Flux_Simulations): glycogen degradation I
Organism: an organism or community that the file does not name
4 reactions.

reaction | equation | compartment | EC | gene rule | PMID
GLUCOKIN-RXN:Glucokinase | ATP + beta-D-Glucose -> H+ + ADP + GLC-6-P | cytoplasm | 2.7.1.2 | - | -
PHOSPHOGLUCMUT-RXN:|Phosphoglucomutase| | GLC-1-P <-> GLC-6-P | cytoplasm | 5.4.2.2 | - | -
GLUCOKIN-RXN:Glucokinase | ATP + beta-D-Glucose -> H+ + ADP + GLC-6-P | plastid | 2.7.1.2 | - | -
PHOSPHOGLUCMUT-RXN:|Phosphoglucomutase| | GLC-1-P <-> GLC-6-P | plastid | 5.4.2.2 | - | -